pyruvate fermentation to ethanol I in an organism or community that the file does not name
Subsystem of L_lactis_NZ9000 (DriesClose/Validation-PaRMMoSaHN), a genome-scale metabolic model of an organism or community that the file does not name. It holds 21 reactions and 8 genes.

1. Acetyl-CoA:formate C-acetyltransferase, EC 2.3.1.54
   Pyruvate + CoA -> Acetyl-CoA + Formate  (cytosol)
   Genes: KDHFCO_03345
   KEGG R00212; MetaNetX MNXR102514

2. acetaldehyde:NAD+ oxidoreductase (CoA-acetylating), EC 1.2.1.10
   NAD + CoA + Acetaldehyde <-> H+ + NADH + Acetyl-CoA  (cytosol)
   Genes: KDHFCO_12640
   KEGG R00228; MetaNetX MNXR95210

3. Ethanol:NAD+ oxidoreductase, EC 1.1.1.1
   NAD + Ethanol <-> H+ + NADH + Acetaldehyde  (cytosol)
   Genes: KDHFCO_04990 or KDHFCO_12640
   KEGG R00754; MetaNetX MNXR95725

4. Glycerol:NAD+ oxidoreductase, EC 1.1.1.1
   NAD + Glycerol <-> H+ + NADH + D-Glyceraldehyde  (cytosol)
   Genes: KDHFCO_01455 or KDHFCO_01865 or KDHFCO_04990 or KDHFCO_06540 or KDHFCO_10675 or KDHFCO_12640
   KEGG R01036; MetaNetX MNXR95709

5. butanal:NAD+ oxidoreductase (CoA-acylating), EC 1.2.1.10
   NAD + CoA + Butanal <-> H+ + NADH + Butyryl-CoA  (cytosol)
   Genes: KDHFCO_12640
   KEGG R01172; MetaNetX MNXR96320

6. Retinol:NAD+ oxidoreductase, EC 1.1.1.1
   NAD + Retinol <-> H+ + NADH + Retinal  (cytosol)
   Genes: KDHFCO_00495 or KDHFCO_04990 or KDHFCO_12640
   KEGG R02124; MetaNetX MNXR103439

7. Propane-1,3-diol:NAD+ 1-oxidoreductase, EC 1.1.1.1
   H+ + NADH + Propanal <-> NAD + Optal  (cytosol)
   Genes: KDHFCO_04990 or KDHFCO_12640
   KEGG R02377; MetaNetX MNXR95727

8. Phenylethylalcohol:NAD+ oxidoreductase, EC 1.1.1.1
   NAD + 2-phenylethanol <-> H+ + NADH + alpha-Tolualdehyde  (cytosol)
   Genes: KDHFCO_04990 or KDHFCO_12640
   KEGG R02611; MetaNetX MNXR95722

9. 4-Hydroxyphenylethanol:NAD+ oxidoreductase, EC 1.1.1.1
   NAD + Tyrosol <-> H+ + NADH + 4-Hydroxyphenylacetaldehyde  (cytosol)
   Genes: KDHFCO_04990 or KDHFCO_12640
   KEGG R04304; MetaNetX MNXR108795

10. rxn03282, EC 1.1.1.1
   NAD + 5beta-Cholestane-3alpha,7alpha,26-triol <-> H+ + NADH + 3alpha,7alpha-Dihydroxy-5beta-cholestan-26-al  (cytosol)
   Genes: KDHFCO_04990 or KDHFCO_12640
   KEGG R04805; MetaNetX MNXR109129

11. 3,4-Dihydroxyphenylethyleneglycol:NAD+ oxidoreductase, EC 1.1.1.1
   NAD + 3,4-Dihydroxyphenylethyleneglycol <-> H+ + NADH + 3,4-Dihydroxymandelaldehyde  (cytosol)
   Genes: KDHFCO_04990 or KDHFCO_12640
   KEGG R04880; MetaNetX MNXR94833

12. 3-Methylbutanol:NAD(P) oxidoreductase, EC 1.1.1.1
   NAD + Isoamyl alcohol <-> H+ + NADH + 3-Methylbutanal  (cytosol)
   Genes: KDHFCO_04990 or KDHFCO_12640
   MetaNetX MNXR95720

13. 1-hydroxymethylnaphthalene:NAD+ oxidoreductase, EC 1.1.1.1
   NAD + 1-Naphthalenemethanol <-> H+ + NADH + 1-Naphthaldehyde  (cytosol)
   Genes: KDHFCO_04990 or KDHFCO_12640
   KEGG R06917; MetaNetX MNXR110642

14. (2-naphthyl)methanol:NAD+ oxidoreductase, EC 1.1.1.1
   NAD + (2-Naphthyl)methanol <-> H+ + NADH + 2-Naphthaldehyde  (cytosol)
   Genes: KDHFCO_04990 or KDHFCO_12640
   KEGG R06927; MetaNetX MNXR110652

15. propanoyl-CoA:formate C-propanoyltransferase, EC 2.3.1.54
   CoA + 2-Oxobutyrate -> Formate + Propionyl-CoA  (cytosol)
   Genes: KDHFCO_03345
   KEGG R06987; MetaNetX MNXR102135

16. Trichloroethanol:NAD+ oxidoreductase, EC 1.1.1.1
   H+ + NADH + Chloral hydrate -> H2O + NAD + Trichloroethanol  (cytosol)
   Genes: KDHFCO_04990 or KDHFCO_12640
   KEGG R07105; MetaNetX MNXR110813

17. alcophosphamide:NAD+ oxidoreductase, EC 1.1.1.1
   H+ + NADH + Aldophosphamide <-> NAD + Alcophosphamide  (cytosol)
   Genes: KDHFCO_04990 or KDHFCO_12640
   KEGG R08281; MetaNetX MNXR111836

18. 2-phenyl-1,3-propanediol monocarbamate:NAD+ oxidoreductase, EC 1.1.1.1
   NAD + 2-Phenyl-1,3-propanediol monocarbamate <-> H+ + NADH + 3-Carbamoyl-2-phenylpropionaldehyde  (cytosol)
   Genes: KDHFCO_04990 or KDHFCO_12640
   KEGG R08306; MetaNetX MNXR111858

19. 4-hydroxy-5-phenyltetrahydro-1,3-oxazin-2-one:NAD+ oxidoreductase, EC 1.1.1.1
   NAD + 4-Hydroxy-5-phenyltetrahydro-1,3-oxazin-2-one <-> H+ + NADH + 5-Phenyl-1,3-oxazinane-2,4-dione  (cytosol)
   Genes: KDHFCO_04990 or KDHFCO_12640
   KEGG R08310; MetaNetX MNXR111862

20. trans-3-Chloro-2-propene-1-ol:NAD+ oxidoreductase, EC 1.1.1.1
   NAD + trans-3-Chloro-2-propene-1-ol <-> H+ + NADH + 3-Chloroallyl aldehyde  (cytosol)
   Genes: KDHFCO_04990 or KDHFCO_12640
   KEGG R05233; MetaNetX MNXR109409

21. cis-3-Chloro-2-propene-1-ol:NAD+ oxidoreductase, EC 1.1.1.1
   NAD + cis-3-Chloro-2-propene-1-ol <-> H+ + NADH + cis-3-Chloroallyl aldehyde  (cytosol)
   Genes: KDHFCO_04990 or KDHFCO_12640
   KEGG R05234; MetaNetX MNXR109410

Genes: KDHFCO_03345, KDHFCO_12640, KDHFCO_04990, KDHFCO_01455, KDHFCO_01865, KDHFCO_06540, KDHFCO_10675, KDHFCO_00495